One subsystem of AGORA2 Lachnobacterium bovis C6A12, a genome-scale metabolic model of Lachnobacterium bovis C6A12, version 2.01: 39 reactions and 23 genes.
Reactions are grouped by the subsystem they have in other AGORA2 strains.

- N-Acetyl-beta-D-mannosaminyl-1,4-N-acetyl-D- glucosaminyldiphosphoundecaprenol + 45 CDPglycerol <-> 45 CMP + 45 proton + Prenol-45n teichoic acid in the cytoplasm. CDP-glycerol polyglycerophosphate glycerophosphotransferase, no gene assigned.
- 45 D-alanine + 45 ATP + Prenol-45n teichoic acid -> 45 AMP + 45 Water + 45 Diphosphate + Prenol-45n teichoic acid-alanine substituted in the cytoplasm. D-alanine-polyphosphoribitol ligase, encoded by T535_RS0104235 and T535_RS0104250 and T535_RS0104245 and T535_RS0104240.
- Peptidoglycan polymer (n-1 subunits) + Prenol-45n teichoic acid-alanine substituted <-> glycerol teichoic acid (n=45), linked, D-ala substituted + Undecaprenyl phosphate in the cytoplasm. Teichoic acid D-alanine substituted export, encoded by T535_RS0111040 and unknown gene.
- UDP-N-acetyl-alpha-D-glucosamine(2-) + Undecaprenyl phosphate -> UMP + Undecaprenyl diphospho N-acetyl-glucosamine in the cytoplasm. UDP-N-acetylglucosamine:undecaprenylphosphate N-acetylglucosamine -1-phosphate transferase (EC 2.7.8.33), no gene assigned.
- Water + 30 UDP-N-acetyl-D-galactosamine(2-) + 30 UDPglucose <-> minor teichoic acid (acetylgalactosamine glucose phosphate, n=30) + 30 UDP + 30 UMP in the cytoplasm. Minor teichoic acid synthesis (n=30), no gene assigned.
- UDP-N-acetylmuramoyl-L-alanyl-gamma-D-glutamyl-L-lysyl-D-alanyl-D-alanine + Undecaprenyl phosphate -> Undecaprenyl-diphospho-N-acetylmuramoyl-L-alanyl-gamma-D-glutamyl-L-lysyl-D-alanyl-D-alanine + UMP in the cytoplasm. phospho-N-acetylmuramoyl-pentapeptide-transferase (gamma-glutamate) (EC 2.7.8.13), encoded by T535_RS0109485.
- Undecaprenyl-diphospho-N-acetylmuramoyl-L-alanyl-gamma-D-glutamyl-L-lysyl-D-alanyl-D-alanine + UDP-N-acetyl-alpha-D-glucosamine(2-) -> proton + Undecaprenyl-diphospho-N-acetylmuramoyl-(N-acetylglucosamine)-L-alanyl-gamma-D-glutamyl-L-lysyl-D-alanyl-D-alanine + UDP in the cytoplasm. UDP-N-acetylglucosamine-N-acetylmuramyl-(pentapeptide)pyrophosphoryl-undecaprenol N-acetylglucosamine transferase (EC 2.4.1.227), encoded by T535_RS0108405.
- ATP + Ammonium + Undecaprenyl-diphospho-N-acetylmuramoyl-(N-acetylglucosamine)-L-alanyl-gamma-D-glutamyl-L-lysyl-D-alanyl-D-alanine -> ADP + proton + hydrogenphosphate + Undecaprenyl-diphospho-N-acetylmuramoyl-(N-acetylglucosamine)-L-alanyl-D-isoglutaminyl-L-lysyl-D-alanyl-D-alanine in the cytoplasm. glutamine synthetase (uaaGgla) (EC 6.3.1.2), encoded by T535_RS0110380.
- Undecaprenyl phosphate + UDP-N-acetylmuramoyl-L-alanyl-D-glutamyl-meso-2,6-diaminopimeloyl-D-alanyl-D-alanine -> Undecaprenyl-diphospho-N-acetylmuramoyl-L-alanyl-D-glutamyl-meso-2,6-diaminopimeloyl-D-alanyl-D-alanine + UMP in the cytoplasm. phospho-N-acetylmuramoyl-pentapeptide-transferase (meso-2,6-diaminopimelate) (EC 2.7.8.13), encoded by T535_RS0109485.
- UDP-N-acetyl-alpha-D-glucosamine(2-) + Undecaprenyl-diphospho-N-acetylmuramoyl-L-alanyl-D-glutamyl-meso-2,6-diaminopimeloyl-D-alanyl-D-alanine -> proton + Undecaprenyl-diphospho-N-acetylmuramoyl-(N-acetylglucosamine)-L-ala-D-glu-meso-2,6-diaminopimeloyl-D-ala-D-ala + UDP in the cytoplasm. UDP-N-acetylglucosamine-N-acetylmuramyl-(pentapeptide)pyrophosphoryl-undecaprenol N-acetylglucosamine transferase (EC 2.4.1.227), encoded by T535_RS0108405.
- ATP + Ammonium + Undecaprenyl-diphospho-N-acetylmuramoyl-(N-acetylglucosamine)-L-ala-D-glu-meso-2,6-diaminopimeloyl-D-ala-D-ala -> ADP + proton + hydrogenphosphate + Undecaprenyl-diphospho-N-acetylmuramoyl-(N-acetylglucosamine)-L-alanyl-D-glutaminyl-meso-2,6-diaminopimeloyl-D-alanyl-D-alanine in the cytoplasm. glutamine synthetase (uaagmda) (EC 6.3.1.2), encoded by T535_RS0110380.
- Peptidoglycan polymer (n-1 subunits) + proton + Undecaprenyl-diphospho-N-acetylmuramoyl-(N-acetylglucosamine)-L-ala-D-glu-meso-2,6-diaminopimeloyl-D-ala-D-ala -> Peptidoglycan polymer (n subunits) + Carbon dioxide + Undecaprenyl diphosphate in the cytoplasm. Peptidoglycan subunit synthesis, encoded by T535_RS13465 or T535_RS13035.
- Water + Undecaprenyl diphosphate -> proton + hydrogenphosphate + Undecaprenyl phosphate in the cytoplasm. undecaprenyl-diphosphatase (EC 3.6.1.27), encoded by T535_RS0101895.
- Peptidoglycan polymer (n-1 subunits) + Prenol-45n teichoic acid-glucose substituted <-> glycerol teichoic acid (n=45), linked, glucose substituted + Undecaprenyl phosphate in the cytoplasm. Teichoic acid glucose substituted export, encoded by unknown gene and T535_RS0111040.
- Peptidoglycan polymer (n-1 subunits) + Prenol-45n teichoic acid <-> glycerol teichoic acid (n=45), linked, unsubstituted + Undecaprenyl phosphate in the cytoplasm. Teichoic acid unsubstituted export, encoded by T535_RS0111040 and unknown gene.
- Prenol-45n teichoic acid + 45 UDPglucose <-> 45 proton + Prenol-45n teichoic acid-glucose substituted + 45 UDP in the cytoplasm. Polyglycerol-phosphate alpha-glucosyltransferase, no gene assigned.
- Acetyl-CoA + D-Glucosamine 1-phosphate -> N-Acetyl-D-glucosamine 1-phosphate + Coenzyme A + proton in the cytoplasm. glucosamine-1-phosphate N-acetyltransferase (EC 2.3.1.157), encoded by unknown gene and T535_RS0102950.
- ATP + Ammonium + Undecaprenyl-diphospho-N-acetylmuramoyl-(N-acetylglucosamine)-L-alanyl-D-glutamyl-L-lysyl-D-alanyl-D-alanine -> ADP + proton + hydrogenphosphate + Undecaprenyl-diphospho-N-acetylmuramoyl-(N-acetylglucosamine)-L-alanyl-D-glutaminyl-L-lysyl-D-alanyl-D-alanine in the cytoplasm. glutamine synthetase (uaaAgld) (EC 6.3.1.2), encoded by T535_RS0110380.
- Glycerol 3-phosphate + fa6coa,Iso-C16:0 CoA Isohexadecanoyl-CoA <-> 1-hexadecanoyl-sn-glycerol 3-phosphate + Coenzyme A in the cytoplasm. Hexadecanoyl(palmitoyl)-glycerol-3-phosphate O-acyltransferase, encoded by T535_RS0109125 and T535_RS0109010.
- D-Glucosamine 1-phosphate <-> D-Glucosamine 6-phosphate in the cytoplasm. phosphoglucosamine mutase (EC 5.4.2.10), encoded by T535_RS0109395 or T535_RS0109435.
- Glycerol 3-phosphate + Stearoyl-CoA (n-C18:0CoA) -> 1-octadecanoyl-sn-glycerol 3-phosphate + Coenzyme A in the cytoplasm. Stearoyl-glycerol-3-phosphate O-acyltransferase, encoded by T535_RS0109010 and T535_RS0109125.
- Glycerol 3-phosphate + Tetradecanoyl-CoA (n-C14:0CoA) <-> 1-tetradecanoyl-sn-glycerol 3-phosphate + Coenzyme A in the cytoplasm. Tetradecanoyl-CoA(myristoyl)-glycerol-3-phosphate O-acyltransferase, encoded by T535_RS0109010 and T535_RS0109125.
- dTDP-4-dehydro-6-deoxy-alpha-D-glucose(2-) + L-glutamate -> 2-Oxoglutarate + dTDP-4-amino-4,6-dideoxy-D-galactose in the cytoplasm. dTDP-4-amino-4,6-dideoxy-D-glucose transaminase (EC 2.6.1.59), encoded by T535_RS0109365.
- dTDP-4-dehydro-6-deoxy-alpha-D-glucose(2-) -> dTDP-4-dehydro-6-deoxy-L-mannose(2-) in the cytoplasm. DTDP-4-Dehydrorhamnose 3, 5-Epimerase (EC 5.1.3.13), encoded by T535_RS0109410.
- 24 D-alanine + 24 ATP + Myristoyllipoteichoic acid (n=24), linked, unsubstituted -> 24 AMP + 24 Water + Myristoyllipoteichoic acid (n=24), linked, D-alanine substituted + 24 Diphosphate in the cytoplasm. Myristoyl-lipoteichoic acid synthesis n=24 unlinked D-alanine substituted, encoded by T535_RS0104250.
- 24 D-alanine + 24 ATP + Palmitoyllipoteichoic acid (n=24), linked, unsubstituted -> 24 AMP + 24 Water + Palmitoyllipoteichoic acid (n=24), linked, D-alanine substituted + 24 Diphosphate in the cytoplasm. Palmitoyl-lipoteichoic acid synthesis n=24 unlinked D-alanine substituted, encoded by T535_RS0104250.
- 24 D-alanine + 24 ATP + Stearoyllipoteichoic acid (n=24), linked, unsubstituted -> 24 AMP + 24 Water + 24 Diphosphate + Stearoyllipoteichoic acid (n=24), linked, D-alanine substituted in the cytoplasm. Stearoyl-lipoteichoic acid synthesis n=24 unlinked D-alanine substituted, encoded by T535_RS0104250.
- Anteisopentadecanoyllipoteichoic acid (n=24), linked, unsubstituted + 24 D-alanine + 24 ATP -> Anteisopentadecanoyllipoteichoic acid (n=24), linked, D-alanine substituted + 24 AMP + 24 Water + 24 Diphosphate in the cytoplasm. Anteisopentadecanoyl-lipoteichoic acid synthesis n=24 unlinked D-alanine substituted, encoded by T535_RS0104250.
- Anteisoheptadecanoyllipoteichoic acid (n=24), linked, unsubstituted + 24 D-alanine + 24 ATP -> Anteisoheptadecanoyllipoteichoic acid (n=24), linked, D-alanine substituted + 24 AMP + 24 Water + 24 Diphosphate in the cytoplasm. Anteisoheptadecanoyl-lipoteichoic acid synthesis n=24 unlinked D-alanine substituted, encoded by T535_RS0104250.
- 24 D-alanine + 24 ATP + Isotetradecanoyllipoteichoic acid (n=24), linked, unsubstituted -> 24 AMP + 24 Water + Isotetradecanoyllipoteichoic acid (n=24), linked, D-alanine substituted + 24 Diphosphate in the cytoplasm. Isotetradecanoyl-lipoteichoic acid synthesis n=24 unlinked D-alanine substituted, encoded by T535_RS0104250.
- 24 D-alanine + 24 ATP + Isopentadecanoyllipoteichoic acid (n=24), linked, unsubstituted -> 24 AMP + 24 Water + Isopentadecanoyllipoteichoic acid (n=24), linked, D-alanine substituted + 24 Diphosphate in the cytoplasm. Isopentadecanoyl-lipoteichoic acid synthesis n=24 unlinked D-alanine substituted, encoded by T535_RS0104250.
- 24 D-alanine + 24 ATP + Isohexadecanoyllipoteichoic acid (n=24), linked, unsubstituted -> 24 AMP + 24 Water + Isohexadecanoyllipoteichoic acid (n=24), linked, D-alanine substituted + 24 Diphosphate in the cytoplasm. Isohexadecanoyl-lipoteichoic acid synthesis n=24 unlinked D-alanine substituted, encoded by T535_RS0104250.
- 24 D-alanine + 24 ATP + Isoheptadecanoyllipoteichoic acid (n=24), linked, unsubstituted -> 24 AMP + 24 Water + Isoheptadecanoyllipoteichoic acid (n=24), linked, D-alanine substituted + 24 Diphosphate in the cytoplasm. Isoheptadecanoyl-lipoteichoic acid synthesis n=24 unlinked D-alanine substituted, encoded by T535_RS0104250.
- proton + Nicotinamide adenine dinucleotide phosphate - reduced + UDP-N-acetyl-3-O-(1-carboxyvinyl)-D-glucosamine -> Nicotinamide adenine dinucleotide phosphate + UDP-N-acetylmuramate in the cytoplasm. UDP-N-acetylenolpyruvoylglucosamine reductase (EC 1.1.1.158), encoded by T535_RS0103890.
- L-alanine + ATP + UDP-N-acetylmuramate -> ADP + proton + hydrogenphosphate + UDP-N-acetylmuramoyl-L-alanine in the cytoplasm. UDP-N-acetylmuramoyl-L-alanine synthetase (EC 6.3.2.8), encoded by T535_RS0101630.
- ATP + D-Glutamate + UDP-N-acetylmuramoyl-L-alanine -> ADP + proton + hydrogenphosphate + UDP-N-acetylmuramoyl-L-alanyl-D-glutamate in the cytoplasm. UDP-N-acetylmuramoyl-L-alanyl-D-glutamate synthetase (EC 6.3.2.9), encoded by T535_RS0109205.
- meso-2,6-Diaminoheptanedioate + ATP + UDP-N-acetylmuramoyl-L-alanyl-D-glutamate -> ADP + proton + hydrogenphosphate + UDP-N-acetylmuramoyl-L-alanyl-D-gamma-glutamyl-meso-2,6-diaminopimelate in the cytoplasm. UDP-N-acetylmuramoyl-L-alanyl-D-glutamyl-meso-2,6-diaminopimelate synthetase (EC 6.3.2.13), encoded by T535_RS0106295.
- D-Alanyl-D-alanine + ATP + UDP-N-acetylmuramoyl-L-alanyl-D-gamma-glutamyl-meso-2,6-diaminopimelate -> ADP + proton + hydrogenphosphate + UDP-N-acetylmuramoyl-L-alanyl-D-glutamyl-meso-2,6-diaminopimeloyl-D-alanyl-D-alanine in the cytoplasm. UDP-N-acetylmuramoyl-L-alanyl-D-glutamyl-meso-2,6-diaminopimeloyl-D-alanyl-D-alanine synthetase (EC 6.3.2.15), no gene assigned.
- Farnesyl diphosphate + 8 Isopentenyl diphosphate -> 8 Diphosphate + Undecaprenyl diphosphate in the cytoplasm. Undecaprenyl diphosphate synthase (EC 2.5.1.31), encoded by T535_RS0104570.

Subsystem: Cell wall biosynthesis